One subsystem of Path2Models BMID000000140428, a genome-scale metabolic model of Brucella melitensis biotype 1 (strain 16M / ATCC 23456 / NCTC 10094): 3 reactions and 7 genes.
The model assigns no subsystems; reactions are grouped by the KEGG pathway of their KEGG reaction, so a group may be only a fragment of its pathway. Arrows are two-way because the pipeline did not curate directions.

- H(+) + NADH(2-) + 3-oxoadipyl-CoA(5-) ⇌ 3-hydroxyadipyl-CoA + NAD(+) in the intracellular. (S)-3-hydroxyacyl-CoA:NAD+ oxidoreductase (EC 1.1.1.157, 1.1.1.35), encoded by BME_RS00460 [BMEI0099] or BME_RS11245 [BMEII0215] or BME_RS15155 [BMEII1020] or BME_RS12615 [BMEII0497].
- H2O + 2,3-didehydroadipoyl-CoA ⇌ 3-hydroxyadipyl-CoA in the intracellular. (3S)-3-hydroxyacyl-CoA hydro-lyase (EC 4.2.1.17), encoded by BME_RS09630 [BMEI1945] or BME_RS12615 [BMEII0497].
- FAD + cis-3,4-dehydroadipyl-CoA ⇌ FADH2 + 2,3-didehydroadipoyl-CoA in the intracellular. R06943 (EC 1.3.99.-), encoded by BME_RS11235 [BMEII0213] or BME_RS15170 [BMEII1023].

Subsystem: Caprolactam degradation